Organism: Saccharomyces cerevisiae S288C
Source: YMDB

Proteins
Probable 1-acyl-sn-glycerol-3-phosphate acyltransferase (SLC1, YDL052C, P33333); Glycerol-3-phosphate O-acyltransferase 1 (GPT1, YBL011W, P32784); Glycerol-3-phosphate O-acyltransferase 2 (GPT2, YKR067W, P36148); Lysophospholipid acyltransferase (ALE1, YOR175C, Q08548); CDP-diacylglycerol--glycerol-3-phosphate 3-phosphatidyltransferase (PGS1, YCL004W, P25578); Phosphatidate cytidylyltransferase (CDS1, YBR029C, P38221); Cardiolipin synthase (CRD1, YDL142C, Q07560); Lipase 5 (TGL5, YOR081C, Q12043); Lipase 4 (TGL4, YKR089C, P36165); Phosphatidylglycerophosphatase GEP4, mitochondrial (GEP4, YHR100C, P38812); Taz1p (N1NWI7); Cld1p (N1P9W4); Mitochondrial distribution and morphology protein 35 (MDM35, YKL053C-A, O60200); Mitochondrial distribution and morphology protein 10 (MDM10, YAL010C, P18409); Maintenance of mitochondrial morphology protein 1 (MMM1, YLL006W, P41800); Mitochondrial distribution and morphology protein 34 (MDM34, YGL219C, P53083); Phosphatidate cytidylyltransferase, mitochondrial (TAM41, YGR046W, P53230); Protein UPS1, mitochondrial (UPS1, YLR193C, Q05776); Lysophosphatidic acid:oleoyl-CoA acyltransferase 1 (LOA1, YPR139C, Q06508); Mitochondrial distribution and morphology protein 12 (MDM12, YOL009C, Q92328)

Metabolites
Coenzyme A; Glycerol 3-phosphate; Pyrophosphate; LPA(16:0/0:0); Cytidine triphosphate; Palmityl-CoA; Dihydroxyacetone phosphate; Cytidine monophosphate; NADPH; NADP; hexadec-2-enoyl-CoA; palmitoyl-CoA; hydron; water; phosphate; PA(16:0/16:1(9Z)); CL(14:0/15:1(11Z)/18:0/25:1(9Z)); 1-MLCL(0:0/16:0/16:0/16:0); 2-MLCL(16:0/16:0/16:0/0:0); CDP-DG(14:0/15:1(11Z)); CDP-DG(18:0/25:1(9Z)); PA(14:0/15:1(11Z)); PGP(16:0/16:0); PG(16:0/16:0); Glycerone phosphate

Reactions of these enzymes among the pathway's metabolites
1. PA(14:0/15:1(11Z)) + Hydrogen Ion + Cytidine triphosphate => Pyrophosphate + CDP-DG(14:0/15:1(11Z)); enzyme: Phosphatidate cytidylyltransferase (CDS1), Phosphatidate cytidylyltransferase, mitochondrial (TAM41)
2. CDP-DG(14:0/15:1(11Z)) + Glycerol 3-phosphate => PGP(16:0/16:0) + Hydrogen Ion + Cytidine monophosphate; enzyme: CDP-diacylglycerol--glycerol-3-phosphate 3-phosphatidyltransferase (PGS1)
3. PGP(16:0/16:0) + water => phosphate + PG(16:0/16:0); enzyme: Phosphatidylglycerophosphatase GEP4, mitochondrial (GEP4)
4. PG(16:0/16:0) + CDP-DG(18:0/25:1(9Z)) => Cytidine monophosphate + Hydrogen Ion + CL(14:0/15:1(11Z)/18:0/25:1(9Z)); enzyme: Cardiolipin synthase (CRD1)
5. CL(14:0/15:1(11Z)/18:0/25:1(9Z)) => 1-MLCL(0:0/16:0/16:0/16:0); enzyme: Cld1p (N1P9W4)
6. 2-MLCL(16:0/16:0/16:0/0:0) => CL(14:0/15:1(11Z)/18:0/25:1(9Z)); enzyme: Taz1p (N1NWI7)

Pathway: Cardiolipin Biosynthesis CL(14:0/15:1(11Z)/18:0/25:1(9Z)) (PW008851)